One subsystem of EMBL GEMs Lactobacillus reuteri DSM 20016, a genome-scale metabolic model of Lactobacillus reuteri DSM 20016: 3 reactions and 5 genes.
The model file names no subsystems; reactions are grouped by the subsystem or pathway that their identifiers have in BiGG, VMH, KEGG or MetaCyc, so a group may be only a fragment of its pathway.

- D-Glyceraldehyde + H+ + NADPH → Glycerol + NADP+ in the cytosol. Alcohol dehydrogenase  glycerol  NADP (EC 1.1.1.72), encoded by WP_003673346.1.
- Glycerol → H2O + 3-Hydroxypropanal in the cytosol. Glycerol dehydratase (EC 4.2.1.30), encoded by WP_003669197.1 and WP_003669198.1 and WP_012390623.1.
- ATP + Dihydroxyacetone → ADP + Dihydroxyacetone phosphate + H+ in the cytosol. Dihydroxyacetone kinase (EC 2.7.1.29), encoded by WP_003669683.1.

Subsystem: Glycerolipid metabolism